One subsystem of Pseudomonas_E_yamanorum_MAG_01_testmultiplegenomes (TheMEMOLab/SalmonMicrobialGenomeAtlas_SMGA), a genome-scale metabolic model of an organism or community that the file does not name: 16 reactions and 20 genes.
The model file names no subsystems; reactions are grouped by the subsystem or pathway that their identifiers have in BiGG, VMH, KEGG or MetaCyc, so a group may be only a fragment of its pathway.

- ATP + Oxaloacetate => ADP + CO2 + Phosphoenolpyruvate in the cytosol. ATP oxaloacetate carboxy lyase transphosphorylatingphosphoenolpyruvate forming (EC 4.1.1.49), encoded by Pseudomonas_E_yamanorum_MAG_01__testmultiplegenomes.RAST.CDS.2849.
- H+ + ADP + Phosphoenolpyruvate => ATP + Pyruvate in the cytosol. ATP pyruvate 2 O phosphotransferase (EC 2.7.1.40), encoded by Pseudomonas_E_yamanorum_MAG_01__testmultiplegenomes.RAST.CDS.1278.
- H+ + Pyruvate + Thiamine diphosphate => CO2 + Hydroxy ethyl Thiamin diphosphate in the cytosol. pyruvate thiamin diphosphate acetaldehydetransferase decarboxylating (EC 1.2.4.1, 2.2.1.6, 4.1.1.1), encoded by Pseudomonas_E_yamanorum_MAG_01__testmultiplegenomes.RAST.CDS.3021 or Pseudomonas_E_yamanorum_MAG_01__testmultiplegenomes.RAST.CDS.2716.
- Hydroxy ethyl Thiamin diphosphate + Lipoamide => Thiamine diphosphate + S-Acetyldihydrolipoamide in the cytosol. R03270 (EC 1.2.4.1), encoded by Pseudomonas_E_yamanorum_MAG_01__testmultiplegenomes.RAST.CDS.2716 or Pseudomonas_E_yamanorum_MAG_01__testmultiplegenomes.RAST.CDS.3021.
- Coenzyme A + S-Acetyldihydrolipoamide => Acetyl-CoA + Dihydrolipoamide in the cytosol. acetyl CoA enzyme N6 dihydrolipoyllysine S acetyltransferase (EC 2.3.1.12), encoded by Pseudomonas_E_yamanorum_MAG_01__testmultiplegenomes.RAST.CDS.2717.
- D-Glycerate 2-phosphate => H2O + Phosphoenolpyruvate in the cytosol. 2 phospho D glycerate hydro lyase phosphoenolpyruvate forming (EC 4.2.1.11), encoded by unknown gene.
- Nicotinamide adenine dinucleotide + Ethanol <=> H+ + Nicotinamide adenine dinucleotide - reduced + Acetaldehyde in the cytosol. ethanol NAD plus oxidoreductase (EC 1.1.1.1, 1.1.1.71), encoded by Pseudomonas_E_yamanorum_MAG_01__testmultiplegenomes.RAST.CDS.668 or Pseudomonas_E_yamanorum_MAG_01__testmultiplegenomes.RAST.CDS.534 or Pseudomonas_E_yamanorum_MAG_01__testmultiplegenomes.RAST.CDS.704.
- H2O + Nicotinamide adenine dinucleotide + Acetaldehyde => 2 H+ + Nicotinamide adenine dinucleotide - reduced + Acetate in the cytosol. Acetaldehyde NAD plus oxidoreductase (EC 1.2.1.3, 1.2.1.5), encoded by Pseudomonas_E_yamanorum_MAG_01__testmultiplegenomes.RAST.CDS.1691 or Pseudomonas_E_yamanorum_MAG_01__testmultiplegenomes.RAST.CDS.1696 or Pseudomonas_E_yamanorum_MAG_01__testmultiplegenomes.RAST.CDS.278 or Pseudomonas_E_yamanorum_MAG_01__testmultiplegenomes.RAST.CDS.2228.
- ATP + Coenzyme A + Acetate => H+ + Diphosphate + AMP + Acetyl-CoA in the cytosol. Acetate CoA ligase AMP forming (EC 6.2.1.1), encoded by Pseudomonas_E_yamanorum_MAG_01__testmultiplegenomes.RAST.CDS.2343 or Pseudomonas_E_yamanorum_MAG_01__testmultiplegenomes.RAST.CDS.3515.
- H2O + Nicotinamide adenine dinucleotide phosphate + Acetaldehyde => 2 H+ + Nicotinamide adenine dinucleotide phosphate - reduced + Acetate in the cytosol. Acetaldehyde NADP plus oxidoreductase (EC 1.2.1.3, 1.2.1.4, 1.2.1.5), encoded by Pseudomonas_E_yamanorum_MAG_01__testmultiplegenomes.RAST.CDS.1789.
- D-Glucose 1-phosphate <=> D-Glucose 6-phosphate in the cytosol. alpha D Glucose 1 phosphate 1 6 phosphomutase (EC 5.4.2.2, 5.4.2.5), encoded by Pseudomonas_E_yamanorum_MAG_01__testmultiplegenomes.RAST.CDS.1765.
- Glyceraldehyde 3-phosphate <=> Dihydroxyacetone phosphate in the cytosol. D glyceraldehyde 3 phosphate aldose ketose isomerase (EC 5.3.1.1), encoded by Pseudomonas_E_yamanorum_MAG_01__testmultiplegenomes.RAST.CDS.2036 or Pseudomonas_E_yamanorum_MAG_01__testmultiplegenomes.RAST.CDS.2355.
- Phosphate + Nicotinamide adenine dinucleotide + Glyceraldehyde 3-phosphate => H+ + Nicotinamide adenine dinucleotide - reduced + 3-Phospho-D-glyceroyl phosphate in the cytosol. D glyceraldehyde 3 phosphate NAD plus oxidoreductase phosphorylating (EC 1.2.1.12, 1.2.1.59), encoded by unknown gene.
- ADP + 3-Phospho-D-glyceroyl phosphate => ATP + 3-Phospho-D-glycerate in the cytosol. ATP 3 phospho D glycerate 1 phosphotransferase (EC 2.7.2.3), encoded by unknown gene.
- D-Glycerate 2-phosphate <=> 3-Phospho-D-glycerate in the cytosol. 2 Phospho D glycerate 2 3 phosphomutase (EC 5.4.2.1, 5.4.2.11, 5.4.2.12), encoded by Pseudomonas_E_yamanorum_MAG_01__testmultiplegenomes.RAST.CDS.3436.
- Beta D glucose 6 phosphate <=> D-Fructose 6-phosphate in the cytosol. beta D Glucose 6 phosphate ketol isomerase (EC 5.3.1.9), encoded by Pseudomonas_E_yamanorum_MAG_01__testmultiplegenomes.RAST.CDS.2342.

Subsystem: Glycolysis / Gluconeogenesis